AGORA2 Clostridium difficile R20291, a genome-scale metabolic model of Clostridium difficile R20291: subsystems with one or two reactions

Beta-alanine metabolism
- 4-Aminobutanal + H2O + NAD+ => 4-Aminobutanoate + 2 H+ + NADH in the cytosol. Aminobutyraldehyde Dehydrogenase (EC 1.2.1.-, 1.2.1.19, 1.2.1.3), encoded by 645463.20.peg.2287.
- 4-Aminobutanal + H2O + NADP+ <=> 4-Aminobutanoate + 2 H+ + NADPH in the cytosol. 4-Aminobutyraldehyde:nad[c]+ oxidoreductase (EC 1.2.1.3), encoded by 645463.20.peg.2287.

Phosphonate and phosphinate metabolism
- (2-Aminoethyl)phosphonate + Pyruvate => L-alanine + Phosphonoacetaldehyde in the cytosol. 2 aminoethylphosphonate pyruvate transaminase (EC 2.6.1.37), encoded by 645463.20.peg.2942.

Nucleotide sugar metabolism
- dTTP + D-Glucose 1-phosphate + H+ => dTDP-glucose(2-) + Diphosphate in the cytosol. Glucose-1-Phosphate Thymidylyltransferase (EC 2.7.7.24), encoded by 645463.20.peg.243.
- dTDP-glucose(2-) => dTDP-4-dehydro-6-deoxy-alpha-D-glucose(2-) + H2O in the cytosol. DTDPglucose 4, 6-Dehydratase (EC 4.2.1.46), encoded by 645463.20.peg.245.

tRNA Charging
- L-Glutamyl-tRNA(Glu) + H+ + NADPH => L-Glutamate 1-semialdehyde + NADP+ + tRNA (Glu) in the cytosol. glutamyl-tRNA reductase (EC 1.2.1.70), no gene assigned.
- ATP + L-glutamate + tRNA (Glu) => AMP + L-Glutamyl-tRNA(Glu) + Diphosphate in the cytosol. Glutamyl-tRNA synthetase (EC 6.1.1.17), encoded by 645463.20.peg.54.

Tetrahydrobiopterin metabolism
- GTP + H2O => 7,8-dihydroneopterin 3-triphosphate(4-) + Formate + H+ in the cytosol. GTP Cyclohydrolase I (EC 3.5.4.16), encoded by 645463.3.1376_1.peg.

Miscellaneous
- CO2 + H2O <=> H+ + Bicarbonate in the cytosol. Carboxylic Acid Dissociation (EC 4.2.1.1), encoded by 645463.20.peg.2295.

Biosynthesis of siderophore group nonribosomal peptides
- H2O + Isochorismate => 2,3-Dihydro-2,3-dihydroxybenzoate + Pyruvate in the cytosol. isochorismatase (EC 3.3.2.1), encoded by 645463.20.peg.1359.
- Isochorismate => Pyruvate + Salicylic acid, o-Hydroxybenzoic acid in the cytosol. Isochorismate pyruvate-lyase (salicylate-forming) (EC 4.1.99.-), encoded by 645463.20.peg.300.

Benzoate degradation
- cis,cis-Muconate + H+ <=> mucolactone in the cytosol. muconate cycloisomerase (EC 5.5.1.1), encoded by 645463.20.peg.1319.
- 5-Oxo-4,5-dihydrofuran-2-acetate + H2O => 3-Oxoadipate + H+ in the cytosol. 3-oxoadipate enol-lactone hydrolase (EC 3.1.1.24), encoded by 645463.20.peg.612.

Naphthalene degradation
- 2-Methylnaphthalene + Fumarate => Naphthyl-2-methyl-succinic acid in the cytosol. Spore photoproduct lyase (EC 4.1.99.-), encoded by 645463.20.peg.300.

Nitrogen metabolism
- H+ + NADH + Nitrate => H2O + NAD+ + Nitrite in the cytosol. nitrate reductase NADH (EC 1.7.1.1), encoded by 645463.3.190_35.peg or 645463.3.191_36.peg.
- H+ + NADPH + Nitrate => H2O + NADP+ + Nitrite in the cytosol. nitrate reductase NADPH (EC 1.7.1.3), encoded by 645463.3.190_35.peg or 645463.3.191_36.peg.

Oxidative phosphorylation
- H2O + Diphosphate => H+ + 2 phosphate in the cytosol. Inorganic Diphosphatase (EC 3.6.1.1), encoded by 645463.20.peg.367.

Lipoate metabolism
- ATP + Lipoate <=> lipoyl-AMP(1-) + Diphosphate in the cytosol. RE1944 (EC 2.3.1.65), encoded by 645463.20.peg.725 or 645463.20.peg.49 or 645463.20.peg.1672.

Selenoamino acid metabolism
- ATP + H2O + Selenide => AMP + phosphate + Selenophosphate in the cytosol. Selenophosphate Synthase (EC 2.7.9.3), encoded by 645463.20.peg.2579 or 645463.20.peg.2578.

Lipopolysaccharide biosynthesis
- dTDP-4-dehydro-6-deoxy-L-mannose(2-) + H+ + NADPH <=> dTDP-L-rhamnose + NADP+ in the cytosol. dTDP-4-dehydrorhamnose reductase, reversible (EC 1.1.1.133), encoded by 645463.20.peg.242.

ROS detoxification
- Hydrogen peroxide + Reduced thioredoxin => 2 H2O + Oxidized thioredoxin in the cytosol. hydrogen peroxide reductase (thioredoxin) (EC 1.11.1.7), encoded by 645463.20.peg.2423 or 645463.20.peg.3072 or 645463.20.peg.1714.

Zeatin biosynthesis
- 2-[(2R,5Z)-2-Carboxy-4-methylthiazol-5(2H)-ylidene]ethyl phosphate <=> 4-Methyl-5-[2-(phosphonooxy)ethyl]-1,3-thiazole-2-carboxylate in the cytosol. Thiazole tautomerase (TenI), encoded by 645463.3.1710_3.peg.

Others
- H2O + Peptide-L-methionine + Oxidized thioredoxin <=> Peptide-L-methionine (R)-S-oxide + Reduced thioredoxin in the cytosol. Peptide-methionine thioredoxin-disulfide S-oxidoreductase, encoded by 645463.20.peg.2245.

Unassigned
- ATP + D-glycerate => 3-Phospho-D-glycerate + ADP + H+ in the cytosol. ATP:(R)-Glycerate 3-Phosphotransferase Ec:2.7.1.31, encoded by 645463.20.peg.3129.